One subsystem of Lactobacillus salivarius strain CCuG47171 (Tjmoutinho/Lactobacillus), a genome-scale metabolic model of Ligilactobacillus salivarius: 13 reactions and 15 genes.
The model file names no subsystems; reactions are grouped by the subsystem or pathway that their identifiers have in BiGG, VMH, KEGG or MetaCyc, so a group may be only a fragment of its pathway.

1. UDPglucose 4-epimerase, EC 5.1.3.2
   UDP-glucose ⇌ UDP-galactose  (cytosol)
   Genes: 1624__SBML_DOT=SBML_DOT__peg_._1391 or 1624__SBML_DOT=SBML_DOT__peg_._1519 or 1624__SBML_DOT=SBML_DOT__peg_._49 or 1624__SBML_DOT=SBML_DOT__peg_._695

2. UDP-D-galactopyranose furanomutase, EC 5.4.99.9
   UDP-galactose ⇌ UDP-D-galacto-1,4-furanose  (cytosol)
   Genes: 1624__SBML_DOT=SBML_DOT__peg_._745

3. UTP:alpha-D-galactose-1-phosphate uridylyltransferase, EC 2.7.7.10
   UTP + D-Galactose 1-phosphate ⇌ PPi + UDP-galactose  (cytosol)
   Genes: 1624__SBML_DOT=SBML_DOT__peg_._123 or 1624__SBML_DOT=SBML_DOT__peg_._1520

4. Galactitol-1-phosphate:NAD oxidoreductase, EC 1.1.1.-, 1.1.1.251
   NAD + Galactitol 1-phosphate ⇌ NADH + H+ + D-Tagatose 6-phosphate  (cytosol)
   Genes: 1624__SBML_DOT=SBML_DOT__peg_._1205 or 1624__SBML_DOT=SBML_DOT__peg_._1205

5. UTP:D-Tagatose 6-phosphate 1-phosphotransferase, EC 2.7.1.11
   UTP + D-Tagatose 6-phosphate ⇌ UDP + H+ + D-Tagatose 1,6-biphosphate  (cytosol)
   Genes: 1624__SBML_DOT=SBML_DOT__peg_._1738 or 1624__SBML_DOT=SBML_DOT__peg_._840

6. CTP:D-Tagatose 6-phosphate 1-phosphotransferase, EC 2.7.1.11
   CTP + D-Tagatose 6-phosphate ⇌ H+ + CDP + D-Tagatose 1,6-biphosphate  (cytosol)
   Genes: 1624__SBML_DOT=SBML_DOT__peg_._1738 or 1624__SBML_DOT=SBML_DOT__peg_._840

7. ATP:D-tagatose-6-phosphate 1-phosphotransferase, EC 2.7.1.11, 2.7.1.144, 2.7.1.56
   ATP + D-Tagatose 6-phosphate ⇌ ADP + H+ + D-Tagatose 1,6-biphosphate  (cytosol)
   Genes: 1624__SBML_DOT=SBML_DOT__peg_._1071 or 1624__SBML_DOT=SBML_DOT__peg_._2038 or (1624__SBML_DOT=SBML_DOT__peg_._1738 or 1624__SBML_DOT=SBML_DOT__peg_._840) or 1624__SBML_DOT=SBML_DOT__peg_._1518

8. ITP:D-Tagatose 6-phosphate 1-phosphotransferase, EC 2.7.1.11
   ITP + D-Tagatose 6-phosphate ⇌ H+ + IDP + D-Tagatose 1,6-biphosphate  (cytosol)
   Genes: 1624__SBML_DOT=SBML_DOT__peg_._1738 or 1624__SBML_DOT=SBML_DOT__peg_._840

9. a-galactosidase (stachyose), EC 3.2.1.22
   H2O + Stachyose → Galactose + Melitose  (cytosol)
   Genes: 1624__SBML_DOT=SBML_DOT__peg_._1521 or 1624__SBML_DOT=SBML_DOT__peg_._96

10. melibiose galactohydrolase, EC 3.2.1.22
   H2O + Melibiose ⇌ D-Glucose + Galactose  (cytosol)
   Genes: 1624__SBML_DOT=SBML_DOT__peg_._1521 or 1624__SBML_DOT=SBML_DOT__peg_._96

11. ATP:D-galactose 1-phosphotransferase, EC 2.7.1.6
   ATP + Galactose ⇌ ADP + H+ + D-Galactose 1-phosphate  (cytosol)
   Genes: 1624__SBML_DOT=SBML_DOT__peg_._1518

12. Raffinose galactohydrolase, EC 3.2.1.22
   H2O + Melitose → Sucrose + Galactose  (cytosol)
   Genes: 1624__SBML_DOT=SBML_DOT__peg_._1521 or 1624__SBML_DOT=SBML_DOT__peg_._96

13. rxn03838, EC 3.2.1.22
   H2O + Manninotriose → Galactose + Melibiose  (cytosol)
   Genes: 1624__SBML_DOT=SBML_DOT__peg_._1521 or 1624__SBML_DOT=SBML_DOT__peg_._96

Genes: 1624__SBML_DOT=SBML_DOT__peg_._1738, 1624__SBML_DOT=SBML_DOT__peg_._840, 1624__SBML_DOT=SBML_DOT__peg_._1071, 1624__SBML_DOT=SBML_DOT__peg_._2038, 1624__SBML_DOT=SBML_DOT__peg_._1518, 1624__SBML_DOT=SBML_DOT__peg_._1391, 1624__SBML_DOT=SBML_DOT__peg_._1519, 1624__SBML_DOT=SBML_DOT__peg_._49, 1624__SBML_DOT=SBML_DOT__peg_._695, 1624__SBML_DOT=SBML_DOT__peg_._745, 1624__SBML_DOT=SBML_DOT__peg_._1521, 1624__SBML_DOT=SBML_DOT__peg_._96, 1624__SBML_DOT=SBML_DOT__peg_._1205, 1624__SBML_DOT=SBML_DOT__peg_._123, 1624__SBML_DOT=SBML_DOT__peg_._1520

Subsystem: Galactose metabolism